One subsystem of 193567.3 (emmamglass/PATHGENN), a genome-scale metabolic model of Streptococcus pyogenes SSI-1: 11 reactions and 17 genes.
The model file names no subsystems; reactions are grouped by the subsystem or pathway that their identifiers have in BiGG, VMH, KEGG or MetaCyc, so a group may be only a fragment of its pathway.
Identifiers like salj:SMD11_3465 are KEGG genes, often of other species, which seem to stand in for this genome's matching genes.

- Bactoprenyl diphosphate => Undecaprenyl-diphospho-N-acetylmuramoyl--N-acetylglucosamine-L-ala-D-glu-meso-2-6-diaminopimeloyl-D-ala-D-ala in the cytosol. [Poly-N-Acetyl-D-Glucosaminyl-(1->4)-(N-Acetyl-D-Muramoylpentapeptide)]-Diphosphoundecaprenol:[N-Acetyl-D-Glucosaminyl-(1->4)-N-Acetyl-D-Muramoylpentapeptide]-Diphosphoundecaprenol Polysaccharidetransferase (EC 2.4.1.129), encoded by salj:SMD11_3465 or dps:DP2417 or dol:Dole_0908 or cpy:Cphy_1337 or marj:MARI_23560.
- Undecaprenyl-diphospho-N-acetylmuramoyl-L-alanyl-D-glutamyl-meso-2-6-diaminopimeloyl-D-alanyl-D-alanine + UDP-N-acetylglucosamine <=> Undecaprenyl-diphospho-N-acetylmuramoyl--N-acetylglucosamine-L-ala-D-glu-meso-2-6-diaminopimeloyl-D-ala-D-ala + UDP in the cytosol. Udp-N-Acetyl-D-Glucosamine:Undecaprenyl-Diphospho-N-Acetylmuramoyl-L-Alanyl-Gamma-D-Glutamyl-Meso-2,6-Diaminopimeloyl-D-Alanyl-D-Alanine 4-Beta-N-Acetylglucosaminlytransferase (EC 2.4.1.227), encoded by spg:SpyM3_1175.
- Undecaprenol + ATP => ADP + H+ + Undecaprenylphosphate in the cytosol. ATP:undecaprenol phosphotransferase (EC 2.7.1.66), encoded by spy:SPy_0475.
- Undecaprenylphosphate + UDPMurAc(oyl-L-Ala-D-gamma-Glu-L-Lys-D-Ala-D-Ala) <=> MurAc(oyl-L-Ala-D-gamma-Glu-L-Lys-D-Ala-D-Ala)-diphospho- undecaprenol + UMP in the cytosol. Udpmurac(Oyl-L-Ala-D-Gamma-Glu-L-Lys-D-Ala-D-Ala):Undecaprenyl-Phosphate Phospho-N-Acetylmuramoyl-Pentapeptide-Transferase (EC 2.7.8.13), encoded by spg:SpyM3_1400.
- UDP-N-acetylmuramoyl-L-alanyl-D-glutamyl-6-carboxy-L-lysyl-D-alanyl- D-alanine + Undecaprenylphosphate <=> Undecaprenyl-diphospho-N-acetylmuramoyl-L-alanyl-D-glutamyl-meso-2-6-diaminopimeloyl-D-alanyl-D-alanine + UMP in the cytosol. Udp-N-Acetylmuramoyl-L-Alanyl-Gamma-D-Glutamyl-Meso-2,6-Diaminopimeloyl-D-Alanyl-D-Alanine:Undecaprenyl-Phosphate Phospho-N-Acetylmuramoyl-Pentapeptide-Transferase (EC 2.7.8.13), encoded by spg:SpyM3_1400.
- UDP-N-acetylglucosamine + MurAc(oyl-L-Ala-D-gamma-Glu-L-Lys-D-Ala-D-Ala)-diphospho- undecaprenol <=> UDP + Undecaprenyl-diphospho-N-acetylmuramoyl-(N-acetylglucosamine)-L-alanyl-gamma-D-glutamyl-L-lysyl-D-alanyl-D-alanine in the cytosol. Udp-N-Acetyl-D-Glucosamine:N-Acetyl-Alpha-D-Muramyl(Oyl-L-Ala-Gamma-D-Glu-L-Lys-D-Ala-D-Ala)-Diphosphoundecaprenol 4-Beta-N-Acetylglucosaminlytransferase (EC 2.4.1.227), encoded by spg:SpyM3_1175.
- Undecaprenyl-diphospho-N-acetylmuramoyl-(N-acetylglucosamine)-L-alanyl-gamma-D-glutamyl-L-lysyl-D-alanyl-D-alanine + L-Alanyl-tRNA <=> Undecaprenyl-diphospho-N-acetylmuramoyl-(N-acetylglucosamine)-L-alanyl-gamma-D-glutamyl-L-lysyl-(L-alanyl)-D-alanyl-D-alanine + H+ + tRNA(Ala) in the cytosol. L-alanyl-tRNA:undecaprenyl-diphospho-N-acetylmuramoyl-(N-acetylglucosamine)-L-alanyl-gamma-D-glutamyl-L-lysyl-D-alanyl-D-alanine N6-alanyltransferase (EC 2.3.2.10), encoded by spg:SpyM3_0846 or sps:SPs1420.
- L-Alanyl-tRNA + Undecaprenyl-diphospho-N-acetylmuramoyl-(N-acetylglucosamine)-L-alanyl-gamma-D-glutamyl-L-lysyl-(L-alanyl)-D-alanyl-D-alanine <=> Undecaprenyl-diphospho-N-acetylmuramoyl-(N-acetylglucosamine)-L-alanyl-gamma-D-glutamyl-L-lysyl-(L-alanyl-L-alanyl)-D-alanyl-D-alanine + H+ + tRNA(Ala) in the cytosol. L-alanyl-tRNA:undecaprenyl-diphospho-N-acetylmuramoyl-(N-acetylglucosamine)-L-alanyl-gamma-D-glutamyl-L-lysyl-(L-alanyl)-D-alanyl-D-alanine alanyltransferase (EC 2.3.2.-), encoded by spg:SpyM3_0434.
- Bactoprenyl diphosphate + H2O => Phosphate + 2 H+ + Undecaprenylphosphate in the cytosol. Undecaprenyl-diphosphate phosphohydrolase (EC 3.6.1.27), encoded by spy:SPy_0280 or spy:SPy_0374.
- UDP-N-acetylmuramoyl-L-alanyl-D-glutamate + ATP + L-Lysine => UDP-N-acetylmuramoyl-L-alanyl-D-glutamyl-L-lysine + ADP + Phosphate + H+ in the cytosol. Udp-N-Acetylmuramoyl-L-Alanyl-D-Glutamate:L-Lysine Gamma-Ligase (Adp-Forming) (EC 6.3.2.7), encoded by spg:SpyM3_0284.
- UDP-N-acetylmuramoyl-L-alanyl-D-glutamyl-L-lysine + ATP + Ala-Ala <=> UDP-N-acetylmuramoyl-L-alanyl-D-glutamyl-L-lysyl-D-alanyl-D-alanine + ADP + Phosphate + H+ in the cytosol. Udp-N-Acetylmuramoyl-L-Alanyl-D-Glutamyl-L-Lysine:Alanyl-D-Alanine Ligase (Adp-Forming) (EC 6.3.2.10), encoded by halk:CUU95_12670 or slac:SKTS_14590 or spg:SpyM3_1083.

Genes: spg:SpyM3_1400, salj:SMD11_3465, dps:DP2417, dol:Dole_0908, cpy:Cphy_1337, marj:MARI_23560, spy:SPy_0475, spy:SPy_0280, spy:SPy_0374, halk:CUU95_12670, slac:SKTS_14590, spg:SpyM3_1083, spg:SpyM3_0284, spg:SpyM3_0846, sps:SPs1420, spg:SpyM3_1175, spg:SpyM3_0434

Subsystem: Peptidoglycan biosynthesis